AGORA2 Enterococcus faecalis B653: Vitamin B12 metabolism
Organism: Enterococcus faecalis B653
11 reactions and 1 gene.

- ATP + Cobinamide + proton <-> Adenosyl cobinamide + triphosphate(5-) in the cytosol. Cobinamide adenyltransferase (EC 2.5.1.17), no gene assigned. MetaNetX MNXR81868.
- Adenosyl cobinamide + ATP -> Adenosyl cobinamide phosphate + ADP + proton in the cytosol. Adenosyl cobinamide kinase (EC 2.7.1.156), no gene assigned. MetaNetX MNXR81559.
- Adenosyl cobinamide phosphate + GTP + proton -> Adenosine-GDP-cobinamide + Diphosphate in the cytosol. Adenosyl cobinamide phosphate guanyltransferase (EC 2.7.1.156), no gene assigned. MetaNetX MNXR356.
- Adenosine-GDP-cobinamide + N1-(alpha-D-ribosyl)-5,6-dimethylbenzimidazole -> Adenosylcobalamin + GMP + proton in the cytosol. Adenosylcobalamin 5-phosphate synthase (EC 3.1.3.73), no gene assigned. MetaNetX MNXR81563.
- 2 S-Adenosyl-L-methionine + Coproporphyrinogen III -> 2 Carbon dioxide + 2 5-Deoxyadenosine + 2 L-methionine + Protoporphyrinogen IX in the cytosol. Oxygen Independent coproporphyrinogen-III oxidase (EC 1.3.99.22), no gene assigned. MetaNetX MNXR1273.
- 3 Fumarate + Protoporphyrinogen IX -> Protoporphyrin + 3 Succinate in the cytosol. protoporphyrinogen oxidase (anaerobic) (EC 1.3.3.4), no gene assigned. MetaNetX MNXR69778.
- ATP + Cob(I)yrinate a,c diamide + proton -> Adenosyl cobyrinate diamide + triphosphate(5-) in the cytosol. cob(I)yrinic acid a,c-diamide adenosyltransferase (EC 2.5.1.17), encoded by 1169309.3.1294_31.peg. MetaNetX MNXR82082.
- N1-(5-Phospho-alpha-D-ribosyl)-5,6-dimethylbenzimidazole + Water -> hydrogenphosphate + N1-(alpha-D-ribosyl)-5,6-dimethylbenzimidazole in the cytosol. alpha-ribazole 5-phosphate phosphatase (EC 3.1.3.-), no gene assigned. MetaNetX MNXR4671.
- 2 S-Adenosyl-L-methionine + Uroporphyrinogen III -> 2 S-Adenosyl-L-homocysteine + dihydrosirohydrochlorin + proton in the cytosol. uroporphyrinogen methyltransferase (EC 2.1.1.107), no gene assigned. MetaNetX MNXR5286.
- dihydrosirohydrochlorin + Nicotinamide adenine dinucleotide -> proton + Nicotinamide adenine dinucleotide - reduced + sirohydrochlorin in the cytosol. sirohydrochlorin dehydrogenase (NAD) (EC 1.3.1.76, 2.1.1.107), no gene assigned. MetaNetX MNXR69898.
- Fe2+ + sirohydrochlorin -> 3 proton + Siroheme in the cytosol. sirohydrochlorin ferrochelatase (EC 2.1.1.107, 1.3.1.76, 4.99.1.4), no gene assigned. MetaNetX MNXR69900.